A KEGG organism pathway
Organism: Vibrio cyclitrophicus (Prokaryotes > Bacteria > other Gammaproteobacteria > Vibrio) (part 6 of 9)
The steps and any description are KEGG's general ones. This genome's genes are matched to them by orthology.

Reaction sequence 86 (genes listed for only part of it):
(2) Agmatine <=> Putrescine. Agmatine + H2O <=> Putrescine + Urea (R01157, EC 3.5.3.11). Catalysed by agmatinase: speB (FAZ90_06400).
(3) New starting compound: S-Adenosyl-L-methionine <=> S-Adenosylmethioninamine. Reaction R00178. No gene is listed for this step.
(4) S-Adenosylmethioninamine + Putrescine <=> Spermidine. Reaction R01920. No gene is listed for this step.

Reaction sequence 87 (genes listed for only part of it):
(1) Triacylglycerol <=> 1,2-Diacyl-sn-glycerol. Triacylglycerol + H2O <=> 1,2-Diacyl-sn-glycerol + Fatty acid (R02250, EC 3.1.1.3). Catalysed by triacylglycerol lipase: FAZ90_19250.
(2) 1,2-Diacyl-sn-glycerol <=> 1-Acylglycerol. 1,2-Diacyl-sn-glycerol + H2O <=> 1-Acylglycerol + Fatty acid (R02687, EC 3.1.1.3). Catalysed by triacylglycerol lipase: FAZ90_19250.
(3) 1-Acylglycerol <=> Glycerol. Reaction R01351. No gene is listed for this step.

Reaction sequence 88 (genes listed for only part of it):
(1) Sedoheptulose 7-phosphate <=> D-glycero-alpha-D-manno-Heptose 7-phosphate (R09769, EC 5.3.1.28). Catalysed by D-sedoheptulose 7-phosphate isomerase: lpcA.
(2) D-glycero-alpha-D-manno-Heptose 7-phosphate <=> D-glycero-alpha-D-manno-Heptose 1,7-bisphosphate. Reaction R09770. No gene is listed for this step.
(3) D-glycero-alpha-D-manno-Heptose 1,7-bisphosphate <=> D-glycero-alpha-D-manno-Heptose 1-phosphate. D-glycero-alpha-D-manno-Heptose 1,7-bisphosphate + H2O <=> D-glycero-alpha-D-manno-Heptose 1-phosphate + Orthophosphate (R09771, EC 3.1.3.83). Catalysed by D-glycero-D-manno-heptose 1,7-bisphosphate phosphatase: gmhB.
(4) D-glycero-alpha-D-manno-Heptose 1-phosphate <=> GDP-D-glycero-alpha-D-manno-heptose. Reaction R09772. No gene is listed for this step.

Further reactions:
* 3-Hydroxypropionyl-CoA <=> Propenoyl-CoA. 3-Hydroxypropionyl-CoA <=> Propenoyl-CoA + H2O (R03045, EC 4.2.1.17). Catalysed by 3-hydroxyacyl-CoA dehydrogenase / enoyl-CoA hydratase / 3-hydroxybutyryl-CoA epimerase: fadJ; 3-hydroxyacyl-CoA dehydrogenase / enoyl-CoA hydratase / 3-hydroxybutyryl-CoA epimerase / enoyl-CoA isomerase: fadB.
* Propenoyl-CoA <=> Propanoyl-CoA. Propanoyl-CoA + NADP+ <=> Propenoyl-CoA + NADPH + H+ (R00919, EC 1.3.1.-). Catalysed by acrylyl-CoA reductase (NADPH): FAZ90_00075.
* 2-Hydroxy-2,4-pentadienoate <=> 4-Hydroxy-2-oxopentanoate. 2-Hydroxy-2,4-pentadienoate + H2O <=> 4-Hydroxy-2-oxopentanoate (R02601, EC 4.2.1.80). Catalysed by 2-keto-4-pentenoate hydratase: FAZ90_16530.
* Acetaldehyde <=> Acetyl-CoA. Acetaldehyde + CoA + NAD+ <=> Acetyl-CoA + NADH + H+ (R00228, EC 1.2.1.10). Catalysed by acetaldehyde dehydrogenase / alcohol dehydrogenase: adhE (FAZ90_04830).
* 3-Oxo-OPC8-CoA <=> OPC6-CoA. OPC6-CoA + Acetyl-CoA <=> CoA + 3-Oxo-OPC8-CoA (R07891, EC 2.3.1.16). Catalysed by acetyl-CoA acyltransferase: fadA, fadI.
* 3-Oxo-OPC6-CoA <=> OPC4-CoA. OPC4-CoA + Acetyl-CoA <=> CoA + 3-Oxo-OPC6-CoA (R07895, EC 2.3.1.16). Catalysed by acetyl-CoA acyltransferase: fadA, fadI.
* 3-Oxo-OPC4-CoA <=> (+)-7-Isojasmonic acid CoA. (+)-7-Isojasmonic acid CoA + Acetyl-CoA <=> CoA + 3-Oxo-OPC4-CoA (R07899, EC 2.3.1.16). Catalysed by acetyl-CoA acyltransferase: fadA, fadI.
* Acetoacetyl-CoA <=> (R)-3-Hydroxybutanoyl-CoA. (R)-3-Hydroxybutanoyl-CoA + NADP+ <=> Acetoacetyl-CoA + NADPH + H+ (R01977, EC 1.1.1.36). Catalysed by acetoacetyl-CoA reductase: FAZ90_20990.
* 2-Oxoglutarate <=> L-Glutamate. L-Glutamate + NADP+ + H2O <=> 2-Oxoglutarate + Ammonia + NADPH + H+ (R00248, EC 1.4.1.13). Catalysed by glutamate synthase (NADPH) large chain: gltB (FAZ90_12555), gltB (FAZ90_12565); glutamate synthase (NADPH) small chain: FAZ90_12560, FAZ90_12570.
* 5'-Methylthioadenosine <=> 5-Methylthio-D-ribose. 5'-Methylthioadenosine + H2O <=> Adenine + 5-Methylthio-D-ribose (R01401, EC 3.2.2.9). Catalysed by adenosylhomocysteine nucleosidase: mtnN.
* 5'-Methylthioadenosine <=> S-Methyl-5-thio-D-ribose 1-phosphate. 5'-Methylthioadenosine + Orthophosphate <=> Adenine + S-Methyl-5-thio-D-ribose 1-phosphate (R01402, EC 2.4.2.28). Catalysed by purine-nucleoside/S-methyl-5'-thioadenosine phosphorylase / adenosine deaminase: pgeF.
* 4-Methylthio-2-oxobutanoic acid <=> L-Methionine. 4-Methylthio-2-oxobutanoic acid + L-Glutamate <=> L-Methionine + 2-Oxoglutarate (R07396, EC 2.6.1.57). Catalysed by aromatic-amino-acid transaminase: FAZ90_09000.
* (S)-3-Hydroxy-3-methylglutaryl-CoA <=> (R)-Mevalonate. (R)-Mevalonate + CoA + 2 NADP+ <=> (S)-3-Hydroxy-3-methylglutaryl-CoA + 2 NADPH + 2 H+ (R02082, EC 1.1.1.34). Catalysed by hydroxymethylglutaryl-CoA reductase (NADPH): FAZ90_15760.
* trans-Anhydromevalonate 5-phosphate <=> Isopentenyl phosphate. trans-Anhydromevalonate 5-phosphate <=> Isopentenyl phosphate + CO2 (R12895, EC 4.1.1.126). Catalysed by flavin prenyltransferase: FAZ90_01755.
* 5-Oxopentanoate <=> Glutarate. 5-Oxopentanoate + NAD+ + H2O <=> Glutarate + NADH + H+ (R02401, EC 1.2.1.20). Catalysed by succinate-semialdehyde dehydrogenase / glutarate-semialdehyde dehydrogenase: FAZ90_19605.
* (S)-2-Hydroxyglutarate <=> 2-Oxoglutarate. (S)-2-Hydroxyglutarate + Quinone <=> 2-Oxoglutarate + Hydroquinone (R12217, EC 1.1.5.13). Catalysed by (S)-2-hydroxyglutarate dehydrogenase: lhgO (FAZ90_18450).
* L-Lysine <=> D-Lysine (R00460, EC 5.1.1.10). Catalysed by amino-acid racemase: FAZ90_18840.
* L-2-Aminoadipate <=> 2-Oxoadipate. L-2-Aminoadipate + 2-Oxoglutarate <=> 2-Oxoadipate + L-Glutamate (R01939, EC 2.6.1.39). Catalysed by 2-aminoadipate transaminase: FAZ90_17600.
* (R)-2-Hydroxyglutarate <=> 2-Oxoglutarate (R13036, EC 1.1.-.-). Catalysed by (R)-2-hydroxyglutarate dehydrogenase: FAZ90_06285.
* Hydrogenobyrinate a,c diamide <=> Cob(II)yrinate a,c diamide. Hydrogenobyrinate a,c diamide + Cobalt ion + ATP + H2O <=> Cob(II)yrinate a,c diamide + Orthophosphate + ADP + H+ (R05227, EC 6.6.1.2). Catalysed by cobaltochelatase CobS: FAZ90_19630; cobaltochelatase CobT: FAZ90_19625.
* Uridine <=> alpha-D-Ribose 1-phosphate. Uridine + Orthophosphate <=> Uracil + alpha-D-Ribose 1-phosphate (R01876, EC 2.4.2.2, 2.4.2.3). Catalysed by uridine phosphorylase: FAZ90_09935; purine/pyrimidine-nucleoside phosphorylase: FAZ90_17655.
* 5-Carboxy-2-pentenoyl-CoA <=> (3S)-3-Hydroxyadipyl-CoA. 5-Carboxy-2-pentenoyl-CoA + H2O <=> (3S)-3-Hydroxyadipyl-CoA (R06942, EC 4.2.1.17). Catalysed by 3-hydroxyacyl-CoA dehydrogenase / enoyl-CoA hydratase / 3-hydroxybutyryl-CoA epimerase: fadJ; 3-hydroxyacyl-CoA dehydrogenase / enoyl-CoA hydratase / 3-hydroxybutyryl-CoA epimerase / enoyl-CoA isomerase: fadB.
* (3S)-3-Hydroxyadipyl-CoA <=> 3-Oxoadipyl-CoA. (3S)-3-Hydroxyadipyl-CoA + NAD+ <=> 3-Oxoadipyl-CoA + NADH + H+ (R06941, EC 1.1.1.35). Catalysed by 3-hydroxyacyl-CoA dehydrogenase / enoyl-CoA hydratase / 3-hydroxybutyryl-CoA epimerase: fadJ; 3-hydroxyacyl-CoA dehydrogenase / enoyl-CoA hydratase / 3-hydroxybutyryl-CoA epimerase / enoyl-CoA isomerase: fadB.
* 3-Oxoadipyl-CoA <=> Succinyl-CoA. Succinyl-CoA + Acetyl-CoA <=> CoA + 3-Oxoadipyl-CoA (R00829, EC 2.3.1.16). Catalysed by acetyl-CoA acyltransferase: fadA, fadI.
* Coproporphyrin III <=> Fe-coproporphyrin III. Fe-coproporphyrin III + 2 H+ <=> Coproporphyrin III + Fe2+ (R11329, EC 4.99.1.9). Catalysed by protoporphyrin/coproporphyrin ferrochelatase: FAZ90_04250.
* L-Leucine <=> 4-Methyl-2-oxopentanoate. L-Leucine + 2-Oxoglutarate <=> 4-Methyl-2-oxopentanoate + L-Glutamate (R01090, EC 2.6.1.42). Catalysed by branched-chain amino acid aminotransferase: FAZ90_15015.
* Oxaloacetate <=> L-Aspartate. L-Aspartate + 2-Oxoglutarate <=> Oxaloacetate + L-Glutamate (R00355, EC 2.6.1.1). Catalysed by aspartate aminotransferase: FAZ90_21910.
* Pyruvate <=> L-Alanine. L-Alanine + 2-Oxoglutarate <=> Pyruvate + L-Glutamate (R00258, EC 2.6.1.2). Catalysed by alanine-synthesizing transaminase: FAZ90_10500.
* N-Acetyl-L-citrulline <=> L-Citrulline. N-Acetyl-L-citrulline + H2O <=> Acetate + L-Citrulline (R09107, EC 3.5.1.16). Catalysed by acetylornithine deacetylase: argE.
* Anthraniloyl-CoA <=> 2-Methylquinolin-4-ol. Anthraniloyl-CoA + 2 Malonyl-CoA <=> 2-Methylquinolin-4-ol + 3 CO2 + 3 CoA (R12049, EC 2.3.1.-). Catalysed by acyl carrier protein: acpP (FAZ90_05140), FAZ90_11080, FAZ90_11085.
* Indoleglycerol phosphate <=> Indole. Indoleglycerol phosphate <=> Indole + D-Glyceraldehyde 3-phosphate (R02340, EC 4.2.1.20). Catalysed by tryptophan synthase alpha chain: trpA; tryptophan synthase beta chain: trpB.
* Acetate <=> Acetyl-CoA. ATP + Acetate + CoA <=> AMP + Diphosphate + Acetyl-CoA (R00235, EC 6.2.1.1). Catalysed by acetyl-CoA synthetase: acs (FAZ90_00925).
* 5,10-Methylenetetrahydrofolate <=> 5-Methyltetrahydrofolate. 5-Methyltetrahydrofolate + NAD+ <=> 5,10-Methylenetetrahydrofolate + NADH + H+ (R07168, EC 1.5.1.54). Catalysed by methylenetetrahydrofolate reductase (NADH): metF (FAZ90_01175).
* L-4-Hydroxyphenylglycine + L-Arginine + L-Serine <=> Nocardicin G. 5 ATP + 3 L-4-Hydroxyphenylglycine + L-Arginine + L-Serine + H2O <=> 5 AMP + 5 Diphosphate + Nocardicin G + L-4-Hydroxyphenylglycyl-L-arginine (R10880). Catalysed by MbtH protein: FAZ90_08085.
* Thiamin monophosphate <=> Thiamine. Thiamin monophosphate + H2O <=> Thiamine + Orthophosphate (R02135, EC 3.1.3.1, 3.1.3.100). Catalysed by alkaline phosphatase: FAZ90_04675; ribosome biogenesis GTPase / thiamine phosphate phosphatase: rsgA (FAZ90_13685).
* UDP-N-acetyl-alpha-D-glucosamine <=> UDP-2-acetamido-2,6-dideoxy-beta-L-arabino-hexos-4-ulose. UDP-N-acetyl-alpha-D-glucosamine <=> UDP-2-acetamido-2,6-dideoxy-beta-L-arabino-hexos-4-ulose + H2O (R09697, EC 4.2.1.115). Catalysed by UDP-N-acetylglucosamine 4,6-dehydratase: pseB (FAZ90_14255).
* Starch <=> Maltodextrin. Starch + n H2O <=> (n+1) Maltodextrin (R11261, EC 3.2.1.68). Catalysed by isoamylase: glgX (FAZ90_19035).
* L-Threonine <=> 2-Oxobutanoate. L-Threonine <=> 2-Oxobutanoate + Ammonia (R00996, EC 4.3.1.19). Catalysed by threonine dehydratase: ilvA (FAZ90_15025).
* (Gal)1 (GlcNAc)2 (S)1 <=> (Gal)1 (GlcNAc)1 (S)1. G13074 + H2O <=> G01391 + N-Acetyl-D-glucosamine (R07809, EC 3.2.1.52). Catalysed by hexosaminidase: FAZ90_02950, FAZ90_11180.
* (Gal)1 (GlcNAc)2 (S)2 <=> (Gal)1 (GlcNAc)1 (S)1. G13073 + H2O <=> G01391 + N-Acetyl-D-glucosamine 6-sulfate (R07810, EC 3.2.1.52). Catalysed by hexosaminidase: FAZ90_02950, FAZ90_11180.
* 7,8-Dihydroneopterin 3'-triphosphate <=> 6-Pyruvoyltetrahydropterin. 7,8-Dihydroneopterin 3'-triphosphate <=> 6-Pyruvoyltetrahydropterin + Triphosphate (R04286, EC 4.2.3.12). Catalysed by 6-pyruvoyltetrahydropterin/6-carboxytetrahydropterin synthase: queD.
* Ammonia <=> L-Glutamine. ATP + L-Glutamate + Ammonia <=> ADP + Orthophosphate + L-Glutamine (R00253, EC 6.3.1.2). Catalysed by glutamine synthetase: FAZ90_14555.
* Pseudaminic acid <=> CMP-pseudaminic acid. Pseudaminic acid + CTP <=> CMP-pseudaminic acid + Diphosphate (R09843, EC 2.7.7.81). Catalysed by pseudaminic acid cytidylyltransferase: pseF (FAZ90_14245).
* (2R)-3-Sulfolactate <=> 3-Sulfopyruvate. (2R)-3-Sulfolactate + NAD+ <=> 3-Sulfopyruvate + NADH + H+ (R07136, EC 1.1.1.37). Catalysed by malate dehydrogenase: mdh.
* D-Glucuronate <=> D-Fructuronate (R01482, EC 5.3.1.12). Catalysed by glucuronate isomerase: uxaC (FAZ90_19530).
* O-Phospho-L-homoserine <=> L-Threonine. O-Phospho-L-homoserine + H2O <=> L-Threonine + Orthophosphate (R01466, EC 4.2.3.1). Catalysed by threonine synthase: thrC (FAZ90_12500).
* Reduced FMN <=> FMN. Reduced FMN + NAD+ <=> FMN + NADH + H+ (R05705, EC 1.5.1.41). Catalysed by NAD(P)H-flavin reductase: FAZ90_00315.
* 5-Carboxymethyl-2-hydroxymuconate <=> 5-Carboxy-2-oxohept-3-enedioate (R04379, EC 5.3.3.10). Catalysed by 5-carboxymethyl-2-hydroxymuconate isomerase: FAZ90_01080.
* Ascorbate <=> L-Ascorbate 6-phosphate. Protein N(pi)-phospho-L-histidine + Ascorbate <=> Protein histidine + L-Ascorbate 6-phosphate (R07671, EC 2.7.1.194). Catalysed by ascorbate PTS system EIIA or EIIAB component: FAZ90_16420; ascorbate PTS system EIIB component: FAZ90_16410; ascorbate PTS system EIIC component: FAZ90_16415.
* D-Galacturonate <=> D-Tagaturonate (R01983, EC 5.3.1.12). Catalysed by glucuronate isomerase: uxaC.
* 1-Dephospho-KDO2-lipid A <=> 1-PEtN-KDO2-lipid A. Phosphatidylethanolamine + 1-Dephospho-KDO2-lipid A <=> Diacylglycerol + 1-PEtN-KDO2-lipid A (R12202, EC 2.7.8.43). Catalysed by lipid A ethanolaminephosphotransferase: FAZ90_18400.
* 4'-Dephosphorylated 1-PEtN-KDO-lipid A <=> H. pylori KDO-lipid A. 4'-Dephosphorylated 1-PEtN-KDO-lipid A + H2O <=> H. pylori KDO-lipid A + (R)-3-(Tetradecanoyloxy)hexadecanoic acid (R12204, EC 3.1.1.-). Catalysed by lipid A 3-O-deacylase: FAZ90_05270.
* L-Serine <=> Pyruvate. L-Serine <=> Pyruvate + Ammonia (R00220, EC 4.3.1.17, 4.3.1.19). Catalysed by L-serine dehydratase: FAZ90_08945, FAZ90_10195, FAZ90_15950; threonine dehydratase: ilvA.
* 8-Amino-7-(carboxyamino)nonanoate <=> Dethiobiotin. 8-Amino-7-(carboxyamino)nonanoate + ATP <=> Dethiobiotin + ADP + Orthophosphate (R12934, EC 6.3.3.3). Catalysed by dethiobiotin synthetase: bioD.
* Decaprenol phosphate + UDP-N-acetyl-D-glucosamine <=> GlcNAc-pyrophosphoryldecaprenol. UDP-N-acetyl-D-glucosamine + Decaprenol phosphate <=> UMP + GlcNAc-pyrophosphoryldecaprenol (R12075, EC 2.7.8.35). Catalysed by UDP-GlcNAc:undecaprenyl-phosphate/decaprenyl-phosphate GlcNAc-1-phosphate transferase: wecA (FAZ90_13975), wecA (FAZ90_13980).
* 1D-myo-Inositol 3-phosphate <=> myo-Inositol. 1D-myo-Inositol 3-phosphate + H2O <=> myo-Inositol + Orthophosphate (R01187, EC 3.1.3.25). Catalysed by myo-inositol-1(or 4)-monophosphatase: suhB (FAZ90_12025).
* (S)-Malate <=> Pyruvate + CO2. (S)-Malate + NADP+ <=> Pyruvate + CO2 + NADPH + H+ (R00216, EC 1.1.1.40). Catalysed by malate dehydrogenase (oxaloacetate-decarboxylating)(NADP+): FAZ90_01150.
* sn-Glycerol 3-phosphate <=> 1-Acyl-sn-glycerol 3-phosphate. sn-Glycerol 3-phosphate + Acyl-CoA <=> 1-Acyl-sn-glycerol 3-phosphate + CoA (R00851, EC 2.3.1.15). Catalysed by glycerol-3-phosphate O-acyltransferase: plsB (FAZ90_00595).
* 1-Acyl-sn-glycerol 3-phosphate <=> Phosphatidate. Phosphatidate + CoA <=> 1-Acyl-sn-glycerol 3-phosphate + Acyl-CoA (R02241, EC 2.3.1.51). Catalysed by 1-acyl-sn-glycerol-3-phosphate acyltransferase: FAZ90_01880, FAZ90_11810.
* (S)-1-Pyrroline-5-carboxylate <=> L-Proline. L-Proline + NAD+ <=> (S)-1-Pyrroline-5-carboxylate + NADH + H+ (R01248, EC 1.5.1.2). Catalysed by pyrroline-5-carboxylate reductase: FAZ90_02165.
* N6-Hydroxy-L-lysine <=> N6-Acetyl-N6-hydroxy-L-lysine. Acetyl-CoA + N6-Hydroxy-L-lysine <=> CoA + N6-Acetyl-N6-hydroxy-L-lysine (R03168, EC 2.3.1.102). Catalysed by acetyl CoA:N6-hydroxylysine acetyl transferase: FAZ90_08065.
* 1,6-Anhydro-N-acetyl-beta-muramate <=> N-Acetylmuramic acid 6-phosphate. ATP + 1,6-Anhydro-N-acetyl-beta-muramate + H2O <=> ADP + N-Acetylmuramic acid 6-phosphate (R12755, EC 2.7.1.170). Catalysed by anhydro-N-acetylmuramic acid kinase: FAZ90_12290.
* Prephenate <=> 3-(4-Hydroxyphenyl)pyruvate. Prephenate + NAD+ <=> 3-(4-Hydroxyphenyl)pyruvate + CO2 + NADH + H+ (R01728, EC 1.3.1.12). Catalysed by chorismate mutase / prephenate dehydrogenase: tyrA.
* Succinate semialdehyde <=> Succinate. Succinate semialdehyde + NAD+ + H2O <=> Succinate + NADH + H+ (R00713, EC 1.2.1.16). Catalysed by succinate-semialdehyde dehydrogenase / glutarate-semialdehyde dehydrogenase: FAZ90_19605.
* Succinate semialdehyde <=> Succinate. Succinate semialdehyde + NADP+ + H2O <=> Succinate + NADPH + H+ (R00714, EC 1.2.1.16, 1.2.1.79). Catalysed by succinate-semialdehyde dehydrogenase / glutarate-semialdehyde dehydrogenase: FAZ90_19605.
* Prephenate <=> L-Arogenate. Oxaloacetate + L-Arogenate <=> L-Aspartate + Prephenate (R01731, EC 2.6.1.57). Catalysed by aromatic-amino-acid transaminase: FAZ90_09000.
* alpha-D-Glucose 6-phosphate <=> D-Glucose 1-phosphate. D-Glucose 1-phosphate <=> alpha-D-Glucose 6-phosphate (R00959, EC 5.4.2.2). Catalysed by phosphoglucomutase: pgm.
* L-Ornithine <=> D-Ornithine (R00672, EC 5.1.1.10). Catalysed by amino-acid racemase: FAZ90_18840.
* L-Arogenate <=> L-Phenylalanine. L-Arogenate <=> L-Phenylalanine + H2O + CO2 (R00691, EC 4.2.1.51, 4.2.1.91). Catalysed by cyclohexadienyl dehydratase: FAZ90_06410; chorismate mutase / prephenate dehydratase: pheA.
* N-Acetyl-D-glucosamine <=> N-Acetyl-D-glucosamine 6-phosphate. ATP + N-Acetyl-D-glucosamine <=> ADP + N-Acetyl-D-glucosamine 6-phosphate (R01201, EC 2.7.1.59). Catalysed by N-acetylglucosamine kinase: nagK (FAZ90_07565).
* Thiosulfate <=> Tetrathionate. 2 Thiosulfate + 2 Ferricytochrome c <=> Tetrathionate + 2 Ferrocytochrome c (R00029, EC 1.8.2.2). Catalysed by thiosulfate dehydrogenase: FAZ90_19085.
* Hexadecanoic acid <=> Palmitoyl-CoA. ATP + Hexadecanoic acid + CoA <=> AMP + Palmitoyl-CoA + Diphosphate (R01280, EC 6.2.1.3). Catalysed by long-chain-fatty-acid---CoA ligase: FAZ90_03290, fadD (FAZ90_04475), FAZ90_12985, FAZ90_21855.
* D-Ribose 5-phosphate <=> 5-Phospho-alpha-D-ribose 1-diphosphate. ATP + D-Ribose 5-phosphate <=> AMP + 5-Phospho-alpha-D-ribose 1-diphosphate (R01049, EC 2.7.6.1). Catalysed by ribose-phosphate pyrophosphokinase: FAZ90_11260.
* 2-Oxoadipate <=> Glutaryl-CoA. 2-Oxoadipate + CoA + NAD+ <=> Glutaryl-CoA + CO2 + NADH + H+ (R01933, EC 1.2.1.-). Catalysed by dihydrolipoyl dehydrogenase: FAZ90_01225, lpdA; 2-oxoglutarate dehydrogenase E2 component (dihydrolipoamide succinyltransferase): odhB.
* Malonyl-[acyl-carrier protein] + Hexadecanoyl-[acp] <=> 3-Oxostearoyl-[acp]. Hexadecanoyl-[acp] + Malonyl-[acyl-carrier protein] <=> 3-Oxostearoyl-[acp] + Acyl-carrier protein + CO2 (R07762, EC 2.3.1.179, 2.3.1.41). Catalysed by 3-oxoacyl-[acyl-carrier-protein] synthase I: fabB, FAZ90_11135; 3-oxoacyl-[acyl-carrier-protein] synthase II: fabF, FAZ90_11150.
* 3-Oxostearoyl-[acp] <=> (3R)-3-Hydroxyoctadecanoyl-[acyl-carrier protein]. 3-Oxostearoyl-[acp] + NADPH + H+ <=> (3R)-3-Hydroxyoctadecanoyl-[acyl-carrier protein] + NADP+ (R07763, EC 1.1.1.100). Catalysed by 3-oxoacyl-[acyl-carrier protein] reductase: fabG, FAZ90_06550.
* (3R)-3-Hydroxyoctadecanoyl-[acyl-carrier protein] <=> (2E)-Octadecenoyl-[acp]. (3R)-3-Hydroxyoctadecanoyl-[acyl-carrier protein] <=> (2E)-Octadecenoyl-[acp] + H2O (R07764, EC 2.3.1.-, 4.2.1.-). Catalysed by 3-hydroxyacyl-[acyl-carrier-protein] dehydratase: fabZ.
* Retinol <=> Retinal. Retinol + NAD+ <=> Retinal + NADH + H+ (R02124, EC 1.1.1.1). Catalysed by S-(hydroxymethyl)glutathione dehydrogenase / alcohol dehydrogenase: FAZ90_17120.
* CoA <=> Acyl-carrier protein. CoA + Apo-[acyl-carrier protein] <=> Adenosine 3',5'-bisphosphate + Acyl-carrier protein (R01625, EC 2.7.8.7, 2.7.8.-). Catalysed by holo-[acyl-carrier protein] synthase: FAZ90_02385; enterobactin synthetase component D / holo-[acyl-carrier protein] synthase: FAZ90_08110; 4'-phosphopantetheinyl transferase: FAZ90_10590.
* Acyl-carrier protein <=> Pantetheine 4'-phosphate. Acyl-carrier protein + H2O <=> Pantetheine 4'-phosphate + Apo-[acyl-carrier protein] (R01623, EC 3.1.4.14). Catalysed by acyl carrier protein phosphodiesterase: FAZ90_22370.
* Pantetheine 4'-phosphate <=> Dephospho-CoA. Dephospho-CoA + H2O <=> Pantetheine 4'-phosphate + AMP (R03036, EC 3.6.1.9). Catalysed by nucleoside triphosphate diphosphatase: mazG (FAZ90_02410).
* Acetoacetyl-CoA <=> Acetoacetate. ATP + Acetoacetate + CoA <=> AMP + Diphosphate + Acetoacetyl-CoA (R01357, EC 6.2.1.16). Catalysed by acetoacetyl-CoA synthetase: FAZ90_18065.
* (S)-3-Hydroxybutanoyl-CoA <=> (R)-3-Hydroxybutanoyl-CoA (R03276, EC 5.1.2.3). Catalysed by 3-hydroxyacyl-CoA dehydrogenase / enoyl-CoA hydratase / 3-hydroxybutyryl-CoA epimerase: fadJ; 3-hydroxyacyl-CoA dehydrogenase / enoyl-CoA hydratase / 3-hydroxybutyryl-CoA epimerase / enoyl-CoA isomerase: fadB.
* (R)-3-Hydroxybutanoyl-CoA <=> Poly-beta-hydroxybutyrate. n (R)-3-Hydroxybutanoyl-CoA <=> Poly-beta-hydroxybutyrate + n CoA (R04254, EC 2.3.1.304). Catalysed by poly[(R)-3-hydroxyalkanoate] polymerase subunit PhaC: phaC (FAZ90_21005).
* Crotonoyl-CoA <=> Butanoyl-CoA. Butanoyl-CoA + NAD+ <=> Crotonoyl-CoA + NADH + H+ (R01171, EC 1.3.1.44). Catalysed by enoyl-[acyl-carrier protein] reductase / trans-2-enoyl-CoA reductase (NAD+): FAZ90_09115, FAZ90_22120.
* 3-Oxopropanoate <=> beta-Alanine. beta-Alanine + 2-Oxoglutarate <=> 3-Oxopropanoate + L-Glutamate (R00908, EC 2.6.1.55). Catalysed by taurine---2-oxoglutarate transaminase: FAZ90_18210.
* Propanoyl-CoA <=> Propanoyl phosphate. Propanoyl-CoA + Orthophosphate <=> Propanoyl phosphate + CoA (R00921, EC 2.3.1.8). Catalysed by phosphate acetyltransferase: pta; phosphate acetyltransferase: FAZ90_05005.
* Propanoyl-CoA <=> 2-Methylacetoacetyl-CoA. Propanoyl-CoA + Acetyl-CoA <=> CoA + 2-Methylacetoacetyl-CoA (R00927, EC 2.3.1.16). Catalysed by acetyl-CoA acyltransferase: fadA, fadI.
* 2,5-Dichloro-4-oxohex-2-enedioate <=> 2,5-Dichloro-carboxymethylenebut-2-en-4-olide. 2,5-Dichloro-carboxymethylenebut-2-en-4-olide + H2O <=> 2,5-Dichloro-4-oxohex-2-enedioate (R06835, EC 3.1.1.45). Catalysed by carboxymethylenebutenolidase: FAZ90_06805.
* Fumarate <=> L-Aspartate. L-Aspartate <=> Fumarate + Ammonia (R00490, EC 4.3.1.1). Catalysed by aspartate ammonia-lyase: aspA (FAZ90_01030).
* L-Glutamate <=> L-Glutamine. L-Glutamine + H2O <=> L-Glutamate + Ammonia (R00256, EC 3.5.1.2, 6.3.5.5). Catalysed by glutaminase: glsB (FAZ90_02135); carbamoyl-phosphate synthase large subunit: carB; carbamoyl-phosphate synthase small subunit: carA.
* L-Glutamate <=> D-Glutamate (R00260, EC 5.1.1.3). Catalysed by glutamate racemase: FAZ90_00655.
* 2-Oxoglutarate <=> L-Glutamate. 2 L-Glutamate + NADP+ <=> L-Glutamine + 2-Oxoglutarate + NADPH + H+ (R00114, EC 1.4.1.13). Catalysed by glutamate synthase (NADPH) large chain: gltB; glutamate synthase (NADPH) small chain: FAZ90_12560, FAZ90_12570.
* L-Glutamate <=> (S)-1-Pyrroline-5-carboxylate. (S)-1-Pyrroline-5-carboxylate + NAD+ + 2 H2O <=> L-Glutamate + NADH + H+ (R00707, EC 1.2.1.88). Catalysed by RHH-type transcriptional regulator, proline utilization regulon repressor / proline dehydrogenase / delta 1-pyrroline-5-carboxylate dehydrogenase: putA.
* 2-Oxoglutarate <=> L-Glutamate. L-Glutamate + NAD+ + H2O <=> 2-Oxoglutarate + Ammonia + NADH + H+ (R00243, EC 1.4.1.2). Catalysed by glutamate dehydrogenase: FAZ90_07170.
* Glyoxylate <=> 2-Hydroxy-3-oxopropanoate. 2 Glyoxylate <=> 2-Hydroxy-3-oxopropanoate + CO2 (R00013, EC 4.1.1.47). Catalysed by tartronate-semialdehyde synthase: gcl (FAZ90_17380).
* (4R)-4-Hydroxy-2-oxoglutarate <=> L-erythro-4-Hydroxyglutamate. L-erythro-4-Hydroxyglutamate + 2-Oxoglutarate <=> (4R)-4-Hydroxy-2-oxoglutarate + L-Glutamate (R05052, EC 2.6.1.1). Catalysed by aspartate aminotransferase: FAZ90_21910.
* L-erythro-4-Hydroxyglutamate <=> L-1-Pyrroline-3-hydroxy-5-carboxylate. L-1-Pyrroline-3-hydroxy-5-carboxylate + NAD+ + 2 H2O <=> L-erythro-4-Hydroxyglutamate + NADH + H+ (R04444, EC 1.2.1.88). Catalysed by RHH-type transcriptional regulator, proline utilization regulon repressor / proline dehydrogenase / delta 1-pyrroline-5-carboxylate dehydrogenase: putA.
* L-erythro-4-Hydroxyglutamate <=> L-1-Pyrroline-3-hydroxy-5-carboxylate. L-1-Pyrroline-3-hydroxy-5-carboxylate + NADP+ + 2 H2O <=> L-erythro-4-Hydroxyglutamate + NADPH + H+ (R04445, EC 1.2.1.88). Catalysed by RHH-type transcriptional regulator, proline utilization regulon repressor / proline dehydrogenase / delta 1-pyrroline-5-carboxylate dehydrogenase: putA.
* L-erythro-4-Hydroxyglutamate <=> L-4-Hydroxyglutamate semialdehyde. L-erythro-4-Hydroxyglutamate + NADH + H+ <=> L-4-Hydroxyglutamate semialdehyde + NAD+ + H2O (R05051, EC 1.2.1.88). Catalysed by RHH-type transcriptional regulator, proline utilization regulon repressor / proline dehydrogenase / delta 1-pyrroline-5-carboxylate dehydrogenase: putA.
* L-Serine + Glyoxylate <=> Glycine + Hydroxypyruvate. L-Serine + Pyruvate <=> Hydroxypyruvate + L-Alanine (R00585, EC 2.6.1.51). Catalysed by alanine-glyoxylate transaminase / serine-glyoxylate transaminase / serine-pyruvate transaminase: FAZ90_13330.
* Pyridoxine <=> Pyridoxine phosphate. ATP + Pyridoxine <=> ADP + Pyridoxine phosphate (R01909, EC 2.7.1.35). Catalysed by pyridoxine kinase: pdxY (FAZ90_22225).
* Hydroxypyruvate <=> 2-Hydroxy-3-oxopropanoate (R01394, EC 5.3.1.22). Catalysed by hydroxypyruvate isomerase: hyi (FAZ90_17375).
* Glycine <=> L-2-Amino-3-oxobutanoic acid. Acetyl-CoA + Glycine <=> CoA + L-2-Amino-3-oxobutanoic acid (R00371, EC 2.3.1.29). Catalysed by glycine C-acetyltransferase: FAZ90_15845.
* Glycine <=> L-Threonine. L-Threonine <=> Glycine + Acetaldehyde (R00751, EC 4.1.2.48). Catalysed by threonine aldolase: ltaE (FAZ90_21590).
* L-Threonine <=> L-2-Amino-3-oxobutanoic acid. L-Threonine + NAD+ <=> L-2-Amino-3-oxobutanoic acid + NADH + H+ (R01465, EC 1.1.1.103). Catalysed by threonine 3-dehydrogenase: FAZ90_15840.
* Ammonia <=> Hydroxylamine. Ammonia + NAD+ + H2O <=> Hydroxylamine + NADH + H+ (R00143, EC 1.7.99.1). Catalysed by hydroxylamine reductase: priS (FAZ90_16250).
* Ammonia <=> Carbamoyl phosphate. ATP + Ammonia + HCO3- <=> ADP + Carbamoyl phosphate + H2O (R00150, EC 2.7.2.2). Catalysed by carbamate kinase: arcC (FAZ90_01010).
* L-Aspartate <=> N-Acetyl-L-aspartate. N-Acetyl-L-aspartate + H2O <=> Acetate + L-Aspartate (R00488, EC 3.5.1.15). Catalysed by aspartoacylase: FAZ90_08550.
* Pyruvate <=> (S)-Lactate. (S)-Lactate + 2 Ferricytochrome c <=> Pyruvate + 2 Ferrocytochrome c + 2 H+ (R00196, EC 1.1.2.3). Catalysed by L-lactate dehydrogenase (cytochrome): FAZ90_17545.
* Acetate <=> Acetyl adenylate. ATP + Acetate <=> Diphosphate + Acetyl adenylate (R00316, EC 6.2.1.1). Catalysed by acetyl-CoA synthetase: acs.
* Acetyl adenylate <=> Acetyl-CoA. Acetyl adenylate + CoA <=> AMP + Acetyl-CoA (R00236, EC 6.2.1.1). Catalysed by acetyl-CoA synthetase: acs.
* Acetaldehyde <=> Acetate. Acetaldehyde + NADP+ + H2O <=> Acetate + NADPH + H+ (R00711, EC 1.2.1.-). Catalysed by aldehyde dehydrogenase: FAZ90_17140.
* Acetaldehyde <=> Phosphonoacetaldehyde. Phosphonoacetaldehyde + H2O <=> Acetaldehyde + Orthophosphate (R00747, EC 3.11.1.1). Catalysed by phosphonoacetaldehyde hydrolase: FAZ90_16035.
* Acetyl phosphate <=> Acetate. Acetyl phosphate + H2O <=> Acetate + Orthophosphate (R00317, EC 3.6.1.7). Catalysed by acylphosphatase: FAZ90_07050.
* Pyruvate <=> Acetyl-CoA. Pyruvate + CoA + NAD+ <=> Acetyl-CoA + CO2 + NADH + H+ (R00209, EC 1.2.1.104). Catalysed by pyruvate dehydrogenase E1 component: aceE (FAZ90_02810); dihydrolipoyl dehydrogenase: FAZ90_01225, lpdA; pyruvate dehydrogenase E2 component (dihydrolipoyllysine-residue acetyltransferase): aceF (FAZ90_02815).
* Pyruvate <=> Acetyl-CoA. Acetyl-CoA + Formate <=> CoA + Pyruvate (R00212, EC 2.3.1.54). Catalysed by formate C-acetyltransferase: pflB (FAZ90_05275).
* Pyruvate <=> (R)-Lactate. (R)-Lactate + Acceptor <=> Pyruvate + Reduced acceptor (R00297, EC 1.1.99.6). Catalysed by D-lactate dehydrogenase: FAZ90_17560.
* Pyruvate <=> (R)-Lactate. (R)-Lactate + NAD+ <=> Pyruvate + NADH + H+ (R00704, EC 1.1.1.28). Catalysed by D-lactate dehydrogenase: FAZ90_19005.

Name of this pathway: Metabolic pathways - Vibrio cyclitrophicus
KEGG pathway vcc01100
